Shewanella_baltica_S30_bc25__testmultiplegenomes_RAST_fbamodel_SEED_model (TheMEMOLab/SalmonMicrobialGenomeAtlas_SMGA): Streptomycin biosynthesis
Organism: Shewanella baltica
5 reactions and 8 genes.
The model file names no subsystems; reactions are grouped by the subsystem or pathway that their identifiers have in BiGG, VMH, KEGG or MetaCyc, so a group may be only a fragment of its pathway.

1. dTTP:alpha-D-glucose-1-phosphate thymidylyltransferase, EC 2.7.7.24
   Glucose-1-phosphate + TTP => PPi + dTDPglucose  (cytosol_0)
   Genes: Shewanella_baltica_S30_bc25__testmultiplegenomes.RAST.CDS.4589 or Shewanella_baltica_S30_bc25__testmultiplegenomes.RAST.CDS.1474

2. dTDPglucose 4,6-hydro-lyase, EC 4.2.1.46
   dTDPglucose => H2O + dTDP-4-oxo-6-deoxy-D-glucose  (cytosol_0)
   Genes: Shewanella_baltica_S30_bc25__testmultiplegenomes.RAST.CDS.4583 or Shewanella_baltica_S30_bc25__testmultiplegenomes.RAST.CDS.4590

3. dTDP-4-dehydro-6-deoxy-D-glucose 3,5-epimerase, EC 5.1.3.13
   dTDP-4-oxo-6-deoxy-D-glucose <=> dTDP-4-oxo-L-rhamnose  (cytosol_0)
   Genes: Shewanella_baltica_S30_bc25__testmultiplegenomes.RAST.CDS.1475

4. dTDP-6-deoxy-L-mannose:NADP+ 4-oxidoreductase, EC 1.1.1.133
   NADP + dTDP-rhamnose <=> NADPH + H+ + dTDP-4-oxo-L-rhamnose  (cytosol_0)
   Genes: Shewanella_baltica_S30_bc25__testmultiplegenomes.RAST.CDS.4135 or Shewanella_baltica_S30_bc25__testmultiplegenomes.RAST.CDS.3049

5. 1D myo Inositol 3 phosphate phosphohydrolase, EC 3.1.3.25
   H2O + Inositol 3-phosphate => Phosphate + L-Inositol  (cytosol_0)
   Genes: Shewanella_baltica_S30_bc25__testmultiplegenomes.RAST.CDS.2437